Gut microbiome atlas model msp_0078: Valine, leucine and isoleucine degradation
Organism: Prevotella sp. CAG:732 (metagenomic species pangenome msp_0078)
7 reactions.
The model file names no subsystems; reactions are grouped by the subsystem or pathway that their identifiers have in BiGG, VMH, KEGG or MetaCyc, so a group may be only a fragment of its pathway.

1. (R)-2-Methyl-3-oxopropanoyl-CoA CoA-carbonylmutase, EC 5.4.99.2
   L-methylmalonyl-CoA <=> Succinyl-CoA  (cytosol)

2. L-Leucine:2-oxoglutarate aminotransferase, EC 2.6.1.42, 2.6.1.6, 2.6.1.67
   2-Oxoglutarate + L-Leucine <=> L-Glutamate + 4MOP  (cytosol)

3. L-Valine:2-oxoglutarate aminotransferase, EC 2.6.1.42, 2.6.1.6
   2-Oxoglutarate + L-Valine <=> L-Glutamate + 3-Methyl-2-oxobutanoate  (cytosol)

4. L-Isoleucine:2-oxoglutarate aminotransferase, EC 2.6.1.42
   2-Oxoglutarate + L-Isoleucine <=> L-Glutamate + 3MOP  (cytosol)

5. Propanoyl-CoA:carbon-dioxide ligase (ADP-forming), EC 6.4.1.3
   ATP + Propionyl-CoA + H2CO3 => ADP + Phosphate + H+ + D-methylmalonyl-CoA  (cytosol)

6. (R)-2-Methyl-3-oxopropanoyl-CoA 2-epimerase, EC 5.1.99.1
   L-methylmalonyl-CoA <=> D-methylmalonyl-CoA  (cytosol)

7. 3-Methylbutanoyl-CoA:(acceptor) 2,3-oxidoreductase, EC 1.3.99.3, 1.3.99.10
   FADH2 + Dimethylacryloyl-CoA => FAD + Isovaleryl-CoA  (cytosol)